tRNA charging in an organism that the file does not name
Subsystem of combine_halo_meta100_iJO1366_gap_fill_with_core_biomass_without_missing_genes (Halo-GEM), a genome-scale metabolic model of an organism that the file does not name. It holds 18 reactions and 19 genes.

1. lysinemdashtRNA ligase (LYSINE--TRNA-LIGASE-RXN), EC 6.1.1.6
   ATP + LYS-tRNAs + L-lysine → AMP + Charged-LYS-tRNAs + diphosphate  (cytosol)
   Genes: g2419

2. valinemdashtRNA ligase (VALINE--TRNA-LIGASE-RXN), EC 6.1.1.9
   ATP + VAL-tRNAs + L-valine → AMP + Charged-VAL-tRNAs + diphosphate  (cytosol)
   Genes: g2517

3. histidinemdashtRNA ligase (HISTIDINE--TRNA-LIGASE-RXN), EC 6.1.1.21
   ATP + HIS-tRNAs + L-histidine → AMP + Charged-HIS-tRNAs + diphosphate  (cytosol)
   Genes: g2606

4. threoninemdashtRNA ligase (THREONINE--TRNA-LIGASE-RXN), EC 6.1.1.3
   ATP + THR-tRNAs + L-threonine → AMP + Charged-THR-tRNAs + diphosphate  (cytosol)
   Genes: g3731

5. methioninemdashtRNA ligase (METHIONINE--TRNA-LIGASE-RXN), EC 6.1.1.10
   ATP + ALA-tRNAs + L-methionine → AMP + Charged-MET-tRNAs + diphosphate  (cytosol)
   Genes: g0047

6. isoleucinemdashtRNA ligase (ISOLEUCINE--TRNA-LIGASE-RXN), EC 6.1.1.5
   ATP + ILE-tRNAs + L-isoleucine → AMP + Charged-ILE-tRNAs + diphosphate  (cytosol)
   Genes: g1338

7. tryptophanmdashtRNA ligase (TRYPTOPHAN--TRNA-LIGASE-RXN), EC 6.1.1.2
   ATP + TRP-tRNAs + L-tryptophan → AMP + Charged-TRP-tRNAs + diphosphate  (cytosol)
   Genes: g1330

8. glutaminyl-tRNA synthetase;glutaminemdashtRNA ligase (GLUTAMINE--TRNA-LIGASE-RXN), EC 6.1.1.18
   ATP + GLN-tRNAs + L-glutamine → AMP + Charged-GLN-tRNAs + diphosphate  (cytosol)
   Genes: g3750

9. aspartyl-tRNAAsp synthetase;aspartatemdashtRNA ligase;aspartyl-tRNA synthetase (ASPARTATE--TRNA-LIGASE-RXN), EC 6.1.1.12
   ASP-tRNAs + ATP + L-aspartate → AMP + Charged-ASP-tRNAs + diphosphate  (cytosol)
   Genes: g3897

10. methioninemdashtRNA ligase (RXN-16165), EC 6.1.1.10
   ATP + ALA-tRNAs + L-methionine → AMP + L-methionyl-tRNA(fMet) + diphosphate  (cytosol)
   Genes: g0047

11. alaninemdashtRNA ligase (ALANINE--TRNA-LIGASE-RXN), EC 6.1.1.7
   ALA-tRNAs + ATP + L-alanine → AMP + Charged-ALA-tRNAs + diphosphate  (cytosol)
   Genes: g2699

12. phenylalaninemdashtRNA ligase (PHENYLALANINE--TRNA-LIGASE-RXN), EC 6.1.1.20
   ATP + PHE-tRNAs + L-phenylalanine → AMP + Charged-PHE-tRNAs + diphosphate  (cytosol)
   Genes: g3735 or g3736

13. leucinemdashtRNA ligase (LEUCINE--TRNA-LIGASE-RXN), EC 6.1.1.4
   ATP + LEU-tRNAs + L-leucine → AMP + Charged-LEU-tRNAs + diphosphate  (cytosol)
   Genes: g3593

14. tyrosinemdashtRNA ligase (TYROSINE--TRNA-LIGASE-RXN), EC 6.1.1.1
   ATP + TYR-tRNAs + L-tyrosine → AMP + Charged-TYR-tRNAs + diphosphate  (cytosol)
   Genes: g2322

15. glycinemdashtRNA ligase (GLYCINE--TRNA-LIGASE-RXN), EC 6.1.1.14
   ATP + GLY-tRNAs + glycine → AMP + Charged-GLY-tRNAs + diphosphate  (cytosol)
   Genes: g1934 or g1933

16. L-serine:tRNASer ligase (AMP-forming);seryl-tRNAser synthetase (SERINE--TRNA-LIGASE-RXN), EC 6.1.1.11
   ATP + SER-tRNAs + L-serine → AMP + Charged-SER-tRNAs + diphosphate  (cytosol)
   Genes: g3219

17. cysteinemdashtRNA ligase (CYSTEINE--TRNA-LIGASE-RXN), EC 6.1.1.16
   ATP + CYS-tRNAs + L-cysteine → AMP + Charged-CYS-tRNAs + diphosphate  (cytosol)
   Genes: g3751

18. prolinemdashtRNA ligase (PROLINE--TRNA-LIGASE-RXN), EC 6.1.1.15
   ATP + PRO-tRNAs + L-proline → AMP + Charged-PRO-tRNAs + diphosphate  (cytosol)
   Genes: g0182

Genes: g2419, g2517, g2606, g3731, g0047, g1338, g1330, g3750, g3897, g2699, g3735, g3736, g3593, g2322, g1934, g1933, g3219, g3751, g0182